One subsystem of Blautia hydrogenotrophica DSM 10507 (MGXlab/DNNGIOR), a genome-scale metabolic model of Blautia hydrogenotrophica DSM 10507: 35 reactions and 21 genes.

- N-Acetyl-beta-D-mannosaminyl-1,4-N-acetyl-D- glucosaminyldiphosphoundecaprenol + 45 CDPglycerol ⇌ 45 CMP + 45 H+ + Prenol-45n teichoic acid in the cytoplasm. CDP-glycerol polyglycerophosphate glycerophosphotransferase, encoded by 476272.5.peg.1286 and 476272.5.peg.782 and 476272.5.peg.783.
- Peptidoglycan polymer (n-1 subunits) + Prenol-45n teichoic acid ⇌ glycerol teichoic acid (n=45), linked, unsubstituted + Undecaprenyl phosphate in the cytoplasm. Teichoic acid unsubstituted export, encoded by 476272.5.peg.2284 and 476272.5.peg.2285.
- UDP-N-acetylmuramoyl-L-alanyl-gamma-D-glutamyl-L-lysyl-D-alanyl-D-alanine + Undecaprenyl phosphate → Undecaprenyl-diphospho-N-acetylmuramoyl-L-alanyl-gamma-D-glutamyl-L-lysyl-D-alanyl-D-alanine + UMP in the cytoplasm. phospho-N-acetylmuramoyl-pentapeptide-transferase (gamma-glutamate) (EC 2.7.8.13), encoded by 476272.5.peg.2744.
- Undecaprenyl-diphospho-N-acetylmuramoyl-L-alanyl-gamma-D-glutamyl-L-lysyl-D-alanyl-D-alanine + UDP-N-acetyl-alpha-D-glucosamine(2-) → H+ + Undecaprenyl-diphospho-N-acetylmuramoyl-(N-acetylglucosamine)-L-alanyl-gamma-D-glutamyl-L-lysyl-D-alanyl-D-alanine + UDP in the cytoplasm. UDP-N-acetylglucosamine-N-acetylmuramyl-(pentapeptide)pyrophosphoryl-undecaprenol N-acetylglucosamine transferase (EC 2.4.1.227), encoded by 476272.5.peg.1415.
- ATP + Ammonium + Undecaprenyl-diphospho-N-acetylmuramoyl-(N-acetylglucosamine)-L-alanyl-gamma-D-glutamyl-L-lysyl-D-alanyl-D-alanine → ADP + H+ + phosphate + Undecaprenyl-diphospho-N-acetylmuramoyl-(N-acetylglucosamine)-L-alanyl-D-isoglutaminyl-L-lysyl-D-alanyl-D-alanine in the cytoplasm. glutamine synthetase (uaaGgla) (EC 6.3.1.2, 6.3.5.-), encoded by 476272.5.peg.516.
- 45 UDP-N-acetyl-D-galactosamine(2-) + 45 UDP-D-glucuronate ⇌ 45 H+ + teichuronic acid (GlcA + GalNac, 45 repeating unit) + 45 UDP + 45 UMP in the cytoplasm. teichuronic acid n=45 unlinked GalNAc-GlcA repeated, encoded by 476272.5.peg.83.
- Undecaprenyl phosphate + UDP-N-acetylmuramoyl-L-alanyl-D-glutamyl-meso-2,6-diaminopimeloyl-D-alanyl-D-alanine → Undecaprenyl-diphospho-N-acetylmuramoyl-L-alanyl-D-glutamyl-meso-2,6-diaminopimeloyl-D-alanyl-D-alanine + UMP in the cytoplasm. phospho-N-acetylmuramoyl-pentapeptide-transferase (meso-2,6-diaminopimelate) (EC 2.7.8.13), encoded by 476272.5.peg.2744.
- UDP-N-acetyl-alpha-D-glucosamine(2-) + Undecaprenyl-diphospho-N-acetylmuramoyl-L-alanyl-D-glutamyl-meso-2,6-diaminopimeloyl-D-alanyl-D-alanine → H+ + Undecaprenyl-diphospho-N-acetylmuramoyl-(N-acetylglucosamine)-L-ala-D-glu-meso-2,6-diaminopimeloyl-D-ala-D-ala + UDP in the cytoplasm. UDP-N-acetylglucosamine-N-acetylmuramyl-(pentapeptide)pyrophosphoryl-undecaprenol N-acetylglucosamine transferase (EC 2.4.1.227), encoded by 476272.5.peg.1415.
- ATP + Ammonium + Undecaprenyl-diphospho-N-acetylmuramoyl-(N-acetylglucosamine)-L-ala-D-glu-meso-2,6-diaminopimeloyl-D-ala-D-ala → ADP + H+ + phosphate + Undecaprenyl-diphospho-N-acetylmuramoyl-(N-acetylglucosamine)-L-alanyl-D-glutaminyl-meso-2,6-diaminopimeloyl-D-alanyl-D-alanine in the cytoplasm. glutamine synthetase (uaagmda) (EC 6.3.1.2), encoded by 476272.5.peg.516.
- Peptidoglycan polymer (n-1 subunits) + H+ + Undecaprenyl-diphospho-N-acetylmuramoyl-(N-acetylglucosamine)-L-ala-D-glu-meso-2,6-diaminopimeloyl-D-ala-D-ala → Peptidoglycan polymer (n subunits) + CO2 + Undecaprenyl diphosphate in the cytoplasm. Peptidoglycan subunit synthesis, encoded by 476272.5.peg.1244.
- H2O + Undecaprenyl diphosphate → H+ + phosphate + Undecaprenyl phosphate in the cytoplasm. undecaprenyl-diphosphatase, encoded by 476272.5.peg.2707.
- Peptidoglycan polymer (n-1 subunits) + Prenol-45n teichoic acid-alanine substituted ⇌ glycerol teichoic acid (n=45), linked, D-ala substituted + Undecaprenyl phosphate in the cytoplasm. Teichoic acid D-alanine substituted export, encoded by 476272.5.peg.2284 and 476272.5.peg.2285.
- Peptidoglycan polymer (n-1 subunits) + Prenol-45n teichoic acid-glucose substituted ⇌ glycerol teichoic acid (n=45), linked, glucose substituted + Undecaprenyl phosphate in the cytoplasm. Teichoic acid glucose substituted export, encoded by 476272.5.peg.2284 and 476272.5.peg.2285.
- Acetyl-CoA + D-Glucosamine 1-phosphate → N-Acetyl-D-glucosamine 1-phosphate + CoA + H+ in the cytoplasm. glucosamine-1-phosphate N-acetyltransferase (EC 2.3.1.157, 2.3.1.4), encoded by 476272.5.peg.360.
- ATP + Ammonium + Undecaprenyl-diphospho-N-acetylmuramoyl-(N-acetylglucosamine)-L-alanyl-D-glutamyl-L-lysyl-D-alanyl-D-alanine → ADP + H+ + phosphate + Undecaprenyl-diphospho-N-acetylmuramoyl-(N-acetylglucosamine)-L-alanyl-D-glutaminyl-L-lysyl-D-alanyl-D-alanine in the cytoplasm. glutamine synthetase (uaaAgld) (EC 6.3.1.2), encoded by 476272.5.peg.516.
- Glycerol 3-phosphate + fa6coa,Iso-C16:0 CoA Isohexadecanoyl-CoA ⇌ 1-hexadecanoyl-sn-glycerol 3-phosphate + CoA in the cytoplasm. Hexadecanoyl(palmitoyl)-glycerol-3-phosphate O-acyltransferase, encoded by 476272.5.peg.785 and 476272.5.peg.820.
- D-Glucosamine 1-phosphate ⇌ D-Glucosamine 6-phosphate in the cytoplasm. phosphoglucosamine mutase (EC 5.4.2.10), encoded by 476272.5.peg.2588.
- Glycerol 3-phosphate + Stearoyl-CoA (n-C18:0CoA) → 1-octadecanoyl-sn-glycerol 3-phosphate + CoA in the cytoplasm. Stearoyl-glycerol-3-phosphate O-acyltransferase, encoded by 476272.5.peg.785 and 476272.5.peg.820.
- Glycerol 3-phosphate + Tetradecanoyl-CoA (n-C14:0CoA) ⇌ 1-tetradecanoyl-sn-glycerol 3-phosphate + CoA in the cytoplasm. Tetradecanoyl-CoA(myristoyl)-glycerol-3-phosphate O-acyltransferase, encoded by 476272.5.peg.785 and 476272.5.peg.820.
- dTDP-4-dehydro-6-deoxy-alpha-D-glucose(2-) → dTDP-4-dehydro-6-deoxy-L-mannose(2-) in the cytoplasm. DTDP-4-Dehydrorhamnose 3, 5-Epimerase (EC 5.1.3.13), encoded by 476272.5.peg.2283.
- 24 CDPglycerol + Diglucosyl-1,2 dimyristoylglycerol ⇌ 24 CMP + 24 H+ + Myristoyllipoteichoic acid (n=24), linked, unsubstituted in the cytoplasm. myristoyl-lipoteichoic acid synthesis (n=24), linked, unsubstituted, encoded by 476272.5.peg.1286.
- 24 CDPglycerol + Diglucosyl-1,2 dipalmitoylglycerol ⇌ 24 CMP + 24 H+ + Palmitoyllipoteichoic acid (n=24), linked, unsubstituted in the cytoplasm. palmitoyl-lipoteichoic acid synthesis (n=24), linked, unsubstituted, encoded by 476272.5.peg.1286.
- 24 CDPglycerol + Diglucosyl-1,2 distearoylglycerol ⇌ 24 CMP + 24 H+ + Stearoyllipoteichoic acid (n=24), linked, unsubstituted in the cytoplasm. stearoyl-lipoteichoic acid synthesis (n=24), linked, unsubstituted, encoded by 476272.5.peg.1286.
- 24 CDPglycerol + Diglucosyl-1,2 dianteisopentadecanoylglycerol ⇌ Anteisopentadecanoyllipoteichoic acid (n=24), linked, unsubstituted + 24 CMP + 24 H+ in the cytoplasm. anteisopentadecanoyl-lipoteichoic acid synthesis (n=24), linked, unsubstituted, encoded by 476272.5.peg.1286.
- 24 CDPglycerol + Diglucosyl-1,2 dianteisoheptadecanoylglycerol ⇌ Anteisoheptadecanoyllipoteichoic acid (n=24), linked, unsubstituted + 24 CMP + 24 H+ in the cytoplasm. anteisoheptadecanoyl-lipoteichoic acid synthesis (n=24), linked, unsubstituted, encoded by 476272.5.peg.1286.
- 24 CDPglycerol + Diglucosyl-1,2 diisotetradecanoylglycerol ⇌ 24 CMP + 24 H+ + Isotetradecanoyllipoteichoic acid (n=24), linked, unsubstituted in the cytoplasm. isotetradecanoyl-lipoteichoic acid synthesis (n=24), linked, unsubstituted, encoded by 476272.5.peg.1286.
- 24 CDPglycerol + Diglucosyl-1,2 diisopentadecanoylglycerol ⇌ 24 CMP + 24 H+ + Isopentadecanoyllipoteichoic acid (n=24), linked, unsubstituted in the cytoplasm. isopentadecanoyl-lipoteichoic acid synthesis (n=24), linked, unsubstituted, encoded by 476272.5.peg.1286.
- 24 CDPglycerol + Diglucosyl-1,2 diisohexadecanoylglycerol ⇌ 24 CMP + 24 H+ + Isohexadecanoyllipoteichoic acid (n=24), linked, unsubstituted in the cytoplasm. isohexadecanoyl-lipoteichoic acid synthesis (n=24), linked, unsubstituted, encoded by 476272.5.peg.1286.
- 24 CDPglycerol + Diglucosyl-1,2 diisoheptadecanoylglycerol ⇌ 24 CMP + 24 H+ + Isoheptadecanoyllipoteichoic acid (n=24), linked, unsubstituted in the cytoplasm. isoheptadecanoyl-lipoteichoic acid synthesis (n=24), linked, unsubstituted, encoded by 476272.5.peg.1286.
- H+ + NADPH + UDP-N-acetyl-3-O-(1-carboxyvinyl)-D-glucosamine → NADP+ + UDP-N-acetylmuramate in the cytoplasm. UDP-N-acetylenolpyruvoylglucosamine reductase (EC 1.3.1.98), encoded by 476272.5.peg.2232.
- L-alanine + ATP + UDP-N-acetylmuramate → ADP + H+ + phosphate + UDP-N-acetylmuramoyl-L-alanine in the cytoplasm. UDP-N-acetylmuramoyl-L-alanine synthetase (EC 6.3.2.8), encoded by 476272.5.peg.3122.
- ATP + D-Glutamate + UDP-N-acetylmuramoyl-L-alanine → ADP + H+ + phosphate + UDP-N-acetylmuramoyl-L-alanyl-D-glutamate in the cytoplasm. UDP-N-acetylmuramoyl-L-alanyl-D-glutamate synthetase (EC 6.3.2.9), encoded by 476272.5.peg.2745.
- meso-2,6-Diaminoheptanedioate + ATP + UDP-N-acetylmuramoyl-L-alanyl-D-glutamate → ADP + H+ + phosphate + UDP-N-acetylmuramoyl-L-alanyl-D-gamma-glutamyl-meso-2,6-diaminopimelate in the cytoplasm. UDP-N-acetylmuramoyl-L-alanyl-D-glutamyl-meso-2,6-diaminopimelate synthetase (EC 6.3.2.13), encoded by 476272.5.peg.2712.
- D-Alanyl-D-alanine + ATP + UDP-N-acetylmuramoyl-L-alanyl-D-gamma-glutamyl-meso-2,6-diaminopimelate → ADP + H+ + phosphate + UDP-N-acetylmuramoyl-L-alanyl-D-glutamyl-meso-2,6-diaminopimeloyl-D-alanyl-D-alanine in the cytoplasm. UDP-N-acetylmuramoyl-L-alanyl-D-glutamyl-meso-2,6-diaminopimeloyl-D-alanyl-D-alanine synthetase (EC 6.3.2.10), encoded by 476272.5.peg.3137.
- Farnesyl diphosphate + 8 Isopentenyl diphosphate → 8 Diphosphate + Undecaprenyl diphosphate in the cytoplasm. Undecaprenyl diphosphate synthase (EC 2.5.1, 2.5.1.31, 2.5.1.), no gene assigned.

Subsystem: Cell wall biosynthesis